One subsystem of Path2Models BMID000000140500, a genome-scale metabolic model of Bacillus cereus var. anthracis (strain CI): 25 reactions and 37 genes.
The model assigns no subsystems; reactions are grouped by the KEGG pathway of their KEGG reaction, so a group may be only a fragment of its pathway. Arrows are two-way because the pipeline did not curate directions.

1. (S)-3-Hydroxybutanoyl-CoA hydro-lyase, EC 4.2.1.-, 4.2.1.116, 4.2.1.17, 4.2.1.55
   H2O + crotonoyl-CoA(4-) <-> (S)-3-hydroxybutanoyl-CoA(4-)  (intracellular)
   Genes: BACI_c45160 or MetaCyc_GHO7_2863_MONOMER

2. (S)-3-Hydroxybutanoyl-CoA:NAD+ oxidoreductase, EC 1.1.1.157, 1.1.1.211, 1.1.1.35
   H(+) + NADH(2-) + acetoacetyl-CoA(4-) <-> (S)-3-hydroxybutanoyl-CoA(4-) + NAD(+)  (intracellular)
   Genes: BACI_c50160 or BACI_c53380

3. (S)-hydroxyhexanoyl-CoA:NAD+ oxidoreductase, EC 1.1.1.211, 1.1.1.35
   H(+) + NADH(2-) + 3-oxohexanoyl-CoA <-> (S)-3-hydroxyhexanoyl-CoA + NAD(+)  (intracellular)
   Genes: BACI_c50160

4. (S)-Hydroxyhexanoyl-CoA hydro-lyase, EC 4.2.1.-, 4.2.1.17, 4.2.1.74
   H2O + trans-hex-2-enoyl-CoA <-> (S)-3-hydroxyhexanoyl-CoA  (intracellular)
   Genes: BACI_c45160

5. (S)-hydroxyoctanoyl-CoA:NAD+ oxidoreductase, EC 1.1.1.211, 1.1.1.35
   H(+) + NADH(2-) + 3-oxooctanoyl-CoA <-> (S)-3-hydroxyoctanoyl-CoA + NAD(+)  (intracellular)
   Genes: BACI_c50160

6. (S)-Hydroxyoctanoyl-CoA hydro-lyase, EC 4.2.1.17, 4.2.1.74
   H2O + trans-oct-2-enoyl-CoA <-> (S)-3-hydroxyoctanoyl-CoA  (intracellular)
   Genes: BACI_c45160

7. (S)-hydroxydecanoyl-CoA:NAD+ oxidoreductase, EC 1.1.1.211, 1.1.1.35
   H(+) + NADH(2-) + 3-oxodecanoyl-CoA <-> (S)-3-hydroxydecanoyl-CoA + NAD(+)  (intracellular)
   Genes: BACI_c50160

8. (S)-Hydroxydecanoyl-CoA hydro-lyase, EC 4.2.1.17, 4.2.1.74
   H2O + trans-dec-2-enoyl-CoA <-> (S)-3-hydroxydecanoyl-CoA  (intracellular)
   Genes: BACI_c45160 or MetaCyc_GHO7_2863_MONOMER or MetaCyc_GHO7_383_MONOMER or MetaCyc_GHO7_2253_MONOMER or MetaCyc_GHO7_3403_MONOMER or MetaCyc_GHO7_4428_MONOMER or MetaCyc_GHO7_4917_MONOMER

9. (S)-3-hydroxydodecanoyl-CoA:NAD+ oxidoreductase, EC 1.1.1.211, 1.1.1.35
   H(+) + NADH(2-) + 3-oxolauroyl-CoA <-> (S)-3-hydroxylauroyl-CoA + NAD(+)  (intracellular)
   Genes: BACI_c50160

10. (S)-3-Hydroxydodecanoyl-CoA hydro-lyase, EC 4.2.1.17, 4.2.1.74
   H2O + trans-dodec-2-enoyl-CoA(4-) <-> (S)-3-hydroxylauroyl-CoA  (intracellular)
   Genes: BACI_c45160

11. primary_alcohol:NAD+ oxidoreductase, EC 1.1.1.1, 1.1.1.71
   H(+) + NADH(2-) + aldehyde <-> NAD(+) + a primary alcohol  (intracellular)
   Genes: BACI_c22310 or BACI_c30760 or BACI_c43570 or MetaCyc_GHO7_667_MONOMER or MetaCyc_GHO7_792_MONOMER or MetaCyc_GHO7_863_MONOMER or MetaCyc_GHO7_2509_MONOMER or MetaCyc_GHO7_3269_MONOMER or MetaCyc_GHO7_3270_MONOMER or MetaCyc_GHO7_3345_MONOMER or MetaCyc_GHO7_3369_MONOMER or MetaCyc_GHO7_3389_MONOMER or MetaCyc_GHO7_210_MONOMER or MetaCyc_GHO7_2181_MONOMER or MetaCyc_GHO7_2565_MONOMER or MetaCyc_GHO7_3012_MONOMER

12. (S)-3-Hydroxytetradecanoyl-CoA:NAD+ oxidoreductase, EC 1.1.1.211, 1.1.1.35
   H(+) + NADH(2-) + 3-oxotetradecanoyl-CoA <-> (S)-3-hydroxytetradecanoyl-CoA + NAD(+)  (intracellular)
   Genes: BACI_c50160

13. (S)-3-Hydroxytetradecanoyl-CoA hydro-lyase, EC 4.2.1.17, 4.2.1.74
   H2O + trans-tetradec-2-enoyl-CoA <-> (S)-3-hydroxytetradecanoyl-CoA  (intracellular)
   Genes: BACI_c45160

14. Aldehyde:NAD+ oxidoreductase, EC 1.2.1.3, 1.2.1.5
   H2O + aldehyde + NAD(+) <-> 2 H(+) + NADH(2-) + fatty acid anion  (intracellular)
   Genes: BACI_c13180 or BACI_c34980 or MetaCyc_GHO7_3430_MONOMER

15. Fatty acid,reduced-flaboprotein:oxygen oxidoreductase (RH-hydroxylating or -epoxidizing), EC 1.14.14.1
   2-hydroxy fatty acid + H2O + an oxidized flavoprotein <-> a reduced flavoprotein + dioxygen + fatty acid anion  (intracellular)
   Genes: BACI_c31660

16. (S)-3-Hydroxyhexadecanoyl-CoA:NAD+ oxidoreductase, EC 1.1.1.211, 1.1.1.35
   H(+) + NADH(2-) + 3-oxopalmitoyl-CoA(4-) <-> NAD(+) + (S)-3-hydroxypalmitoyl-CoA  (intracellular)
   Genes: BACI_c50160

17. (S)-3-Hydroxyhexadecanoyl-CoA hydro-lyase, EC 4.2.1.17, 4.2.1.74
   H2O + (E)-hexadec-2-enoyl-CoA <-> (S)-3-hydroxypalmitoyl-CoA  (intracellular)
   Genes: BACI_c45160

18. butanoyl-CoA:acetyl-CoA C-butanoyltransferase, EC 2.3.1.155, 2.3.1.16, 2.3.1.9
   CoA + 3-oxohexanoyl-CoA <-> acetyl-CoA(4-) + butanoyl-CoA  (intracellular)
   Genes: BACI_c35720 or BACI_c39880 or BACI_c53390 or BACI_c50150

19. Hexanoyl-CoA:acetyl-CoA C-acyltransferase, EC 2.3.1.155, 2.3.1.16, 2.3.1.9
   CoA + 3-oxooctanoyl-CoA <-> acetyl-CoA(4-) + hexanoyl-CoA  (intracellular)
   Genes: BACI_c50150

20. Octanoyl-CoA:acetyl-CoA C-acyltransferase, EC 2.3.1.155, 2.3.1.16, 2.3.1.9
   CoA + 3-oxodecanoyl-CoA <-> acetyl-CoA(4-) + octanoyl-CoA(4-)  (intracellular)
   Genes: BACI_c50150

21. Decanoyl-CoA:acetyl-CoA C-acyltransferase, EC 2.3.1.155, 2.3.1.16, 2.3.1.9
   CoA + 3-oxolauroyl-CoA <-> acetyl-CoA(4-) + decanoyl-CoA  (intracellular)
   Genes: BACI_c50150

22. Lauroyl-CoA:acetyl-CoA C-acyltransferase, EC 2.3.1.155, 2.3.1.16, 2.3.1.9
   CoA + 3-oxotetradecanoyl-CoA <-> acetyl-CoA(4-) + lauroyl-CoA(4-)  (intracellular)
   Genes: BACI_c50150

23. myristoyl-CoA:acetylCoA C-myristoyltransferase, EC 2.3.1.155, 2.3.1.16, 2.3.1.9
   CoA + 3-oxopalmitoyl-CoA(4-) <-> acetyl-CoA(4-) + myristoyl-CoA(4-)  (intracellular)
   Genes: BACI_c50150

24. Acetyl-CoA:acetyl-CoA C-acetyltransferase, EC 2.3.1.16, 2.3.1.9
   CoA + acetoacetyl-CoA(4-) <-> 2 acetyl-CoA(4-)  (intracellular)
   Genes: BACI_c35720 or BACI_c39880 or BACI_c53390

25. Palmitate:CoA ligase (AMP-forming), EC 6.2.1.12, 6.2.1.3
   diphosphate(3-) + AMP + palmitoyl-CoA <-> palmitate + CoA + ATP  (intracellular)
   Genes: BACI_c11280 or BACI_c45180 or MetaCyc_GHO7_1910_MONOMER or MetaCyc_GHO7_3505_MONOMER

Genes: BACI_c50160, BACI_c53380, BACI_c45160, MetaCyc_GHO7_2863_MONOMER, BACI_c35720, BACI_c39880, BACI_c53390, BACI_c50150, MetaCyc_GHO7_383_MONOMER, MetaCyc_GHO7_2253_MONOMER, MetaCyc_GHO7_3403_MONOMER, MetaCyc_GHO7_4428_MONOMER, MetaCyc_GHO7_4917_MONOMER, BACI_c22310, BACI_c30760, BACI_c43570, MetaCyc_GHO7_667_MONOMER, MetaCyc_GHO7_792_MONOMER, MetaCyc_GHO7_863_MONOMER, MetaCyc_GHO7_2509_MONOMER, MetaCyc_GHO7_3269_MONOMER, MetaCyc_GHO7_3270_MONOMER, MetaCyc_GHO7_3345_MONOMER, MetaCyc_GHO7_3369_MONOMER, MetaCyc_GHO7_3389_MONOMER, MetaCyc_GHO7_210_MONOMER, MetaCyc_GHO7_2181_MONOMER, MetaCyc_GHO7_2565_MONOMER, MetaCyc_GHO7_3012_MONOMER, BACI_c13180, BACI_c34980, MetaCyc_GHO7_3430_MONOMER, BACI_c31660, BACI_c11280, BACI_c45180, MetaCyc_GHO7_1910_MONOMER, MetaCyc_GHO7_3505_MONOMER

Subsystem: Fatty acid degradation